One subsystem of Path2Models BMID000000140433, a genome-scale metabolic model of Brachyspira pilosicoli (strain ATCC BAA-1826 / 95/1000): 18 reactions and 21 genes.
The model assigns no subsystems; reactions are grouped by the KEGG pathway of their KEGG reaction, so a group may be only a fragment of its pathway. Arrows are two-way because the pipeline did not curate directions.

- H(+) + crotonoyl-CoA(4-) + FADH2 ⇌ H(+) + butanoyl-CoA + FAD in the intracellular. Butanoyl-CoA:oxygen 2-oxidoreductase (EC 1.3.3.6, 1.3.8.1, 1.3.8.7, 1.3.99.-, 1.3.99.2, 1.3.99.3), encoded by BP951000_RS05110 [BP951000_1040].
- H(+) + NADH(2-) + crotonoyl-CoA(4-) ⇌ butanoyl-CoA + NAD(+) in the intracellular. Butanoyl-CoA:(acceptor) 2,3-oxidoreductase (EC 1.3.1.44, 1.3.8.1, 1.3.99.2), encoded by BP951000_RS05110 [BP951000_1040].
- H(+) + NADH(2-) + butanoyl-CoA ⇌ butanal + CoA + NAD(+) in the intracellular. butanal:NAD+ oxidoreductase (CoA-acylating) (EC 1.2.1.10, 1.2.1.57), encoded by adhE [BP951000_1671].
- H(+) + NADH(2-) + butanal ⇌ butan-1-ol + NAD(+) in the intracellular. R03544 (EC 1.1.1.-), encoded by BP951000_RS04235 [BP951000_0866].
- H(+) + butanal + NADPH ⇌ butan-1-ol + NADP(+) in the intracellular. R03545 (EC 1.1.1.-), encoded by BP951000_RS04235 [BP951000_0866].
- H(+) + acetoacetyl-CoA(4-) + NADPH ⇌ (S)-3-hydroxybutanoyl-CoA(4-) + NADP(+) in the intracellular. (S)-3-Hydroxybutanoyl-CoA:NADP+ oxidoreductase (EC 1.1.1.157, 1.1.1.35), encoded by BP951000_RS03125 [BP951000_0636] or BP951000_RS03465 [BP951000_0707].
- H(+) + NADH(2-) + acetoacetyl-CoA(4-) ⇌ (S)-3-hydroxybutanoyl-CoA(4-) + NAD(+) in the intracellular. (S)-3-Hydroxybutanoyl-CoA:NAD+ oxidoreductase (EC 1.1.1.157, 1.1.1.211, 1.1.1.35), encoded by BP951000_RS03125 [BP951000_0636] or BP951000_RS03465 [BP951000_0707].
- H2O + crotonoyl-CoA(4-) ⇌ (S)-3-hydroxybutanoyl-CoA(4-) in the intracellular. (S)-3-Hydroxybutanoyl-CoA hydro-lyase (EC 4.2.1.-, 4.2.1.116, 4.2.1.17, 4.2.1.55), encoded by BP951000_RS03470 [BP951000_0708].
- 2 H(+) + NADH(2-) + succinate(2-) ⇌ 4-oxobutanoate + H2O + NAD(+) in the intracellular. Succinate-semialdehyde:NAD+ oxidoreductase (EC 1.2.1.16, 1.2.1.24), encoded by MetaCyc_GHZ5_1131_MONOMER.
- 2 H(+) + succinate(2-) + NADPH ⇌ 4-oxobutanoate + H2O + NADP(+) in the intracellular. Succinate-semialdehyde:NADP+ oxidoreductase (EC 1.2.1.16, 1.2.1.79), encoded by MetaCyc_GHZ5_2210_MONOMER.
- H(+) + butanoyl-CoA + NADPH ⇌ butanal + CoA + NADP(+) in the intracellular. butanal:NADP+ oxidoreductase (CoA-acylating) (EC 1.2.1.10, 1.2.1.57), encoded by MetaCyc_GHZ5_1668_MONOMER.
- 4-oxobutanoate + L-glutamate ⇌ 4-aminobutanoate + 2-oxoglutarate in the intracellular. 4-aminobutanoate:2-oxoglutarate aminotransferase (EC 2.6.1.19), encoded by MetaCyc_GHZ5_1507_MONOMER.
- acetyl-CoA(4-) + butyrate ⇌ butanoyl-CoA + acetate in the intracellular. Butanoyl-CoA:acetate CoA-transferase (EC 2.8.3.8), encoded by MetaCyc_GHZ5_711_MONOMER.
- CoA + acetoacetyl-CoA(4-) ⇌ 2 acetyl-CoA(4-) in the intracellular. Acetyl-CoA:acetyl-CoA C-acetyltransferase (EC 2.3.1.16, 2.3.1.9), encoded by BP951000_RS03130 [BP951000_0637] or BP951000_RS03475 [BP951000_0709] or BP951000_RS07620 [BP951000_1542].
- H(+) + CO(2) + reduced ferredoxin + acetyl-CoA(4-) ⇌ CoA + oxidized ferredoxin + pyruvate in the intracellular. pyruvate:ferredoxin 2-oxidoreductase (CoA-acetylating) (EC 1.2.7.-, 1.2.7.1), encoded by BP951000_RS04570 [BP951000_0935] or BP951000_RS04575 [BP951000_0936] or MetaCyc_GHZ5_1523_MONOMER.
- H(+) + 2 pyruvate ⇌ CO(2) + 2-acetyllactate in the intracellular. pyruvate:pyruvate acetaldehydetransferase (decarboxylating) (EC 2.2.1.6, 4.1.3.18), encoded by ilvN [BP951000_0189] or ilvB [BP951000_0190] or MetaCyc_GHZ5_189_MONOMER.
- CoA + pyruvate ⇌ acetyl-CoA(4-) + formate in the intracellular. Acetyl-CoA:formate C-acetyltransferase (EC 1.97.1.4, 2.3.1.54), encoded by BP951000_RS04570 [BP951000_0935] or BP951000_RS04575 [BP951000_0936].
- H2O + crotonoyl-CoA(4-) ⇌ (R)-3-hydroxybutanoyl-CoA(4-) in the intracellular. (3R)-3-Hydroxybutanoyl-CoA hydro-lyase (EC 1.1.1.36, 4.2.1.55), encoded by BP951000_RS03470 [BP951000_0708] or MetaCyc_GHZ5_707_MONOMER.

Genes: BP951000_RS04570, BP951000_RS04575, MetaCyc_GHZ5_1523_MONOMER, BP951000_RS05110, BP951000_RS03130, BP951000_RS03475, BP951000_RS07620, ilvN, ilvB, MetaCyc_GHZ5_189_MONOMER, BP951000_RS03125, BP951000_RS03465, BP951000_RS03470, MetaCyc_GHZ5_707_MONOMER, adhE, BP951000_RS04235, MetaCyc_GHZ5_2210_MONOMER, MetaCyc_GHZ5_1668_MONOMER, MetaCyc_GHZ5_1131_MONOMER, MetaCyc_GHZ5_711_MONOMER, MetaCyc_GHZ5_1507_MONOMER

Subsystem: Butanoate metabolism